TCA cycle VIII (helicobacter) in Eggerthella lenta DSM 2243
Subsystem of Generated by homology with MetaCyc database (JunGeng/Microbiota-D3), a genome-scale metabolic model of Eggerthella lenta DSM 2243. It holds 7 reactions and 7 genes.

1. fumarase;fumarate hydratase;fumarase C;fumarase A;fumarase B, EC 4.2.1.2
   (S)-malate <=> fumarate + H2O  (system)
   Genes: LUA64_RS05385
   Rhea 12463; KEGG R01082

2. fumarate reductase, EC 1.3.5.4
   fumarate + MQH2 <=> Menaquinones + succinate  (system)
   Genes: LUA64_RS01205

3. citrate synthase, EC 2.3.3.16, 2.3.3.1
   acetyl-CoA + oxaloacetate + H2O => citrate + CoA + H+  (system)
   Genes: LUA64_RS00410
   Rhea 16846; KEGG R00351

4. citrate hydro-lyase;citrate dehydratase;citrate hydro-lyase (cis-aconitate-forming);aconitase;aconitate hydratase;Cytoplasmic aconitate hydratase
   citrate <=> cis-aconitate + H2O  (system)
   Genes: WP_015761104.1
   Rhea 10231; KEGG R01325

5. D-threo-isocitrate hydro-lyase (cis-aconitate-forming);aconitate hydratase;aconitase
   cis-aconitate + H2O <=> D-threo-isocitrate  (system)
   Genes: WP_015761104.1
   Rhea 22147; KEGG R01900

6. isocitrate dehydrogenase;NADP-dependent isocitrate dehydrogenase;NADP+-dependent isocitrate dehydrogenase, EC 1.1.1.42
   NADP+ + D-threo-isocitrate <=> 2-oxoglutarate + CO2 + NADPH  (system)
   Genes: WP_015760570.1
   Rhea 19632; KEGG R00267

7. 2-oxoglutarate synthase;2-oxoglutarate:acceptor oxidoreductase;2-oxoglutarate:ferredoxin oxidoreductase, EC 1.2.7.3
   2-oxoglutarate + CoA + 2 Oxidized-ferredoxins <=> CO2 + H+ + 2 Reduced-ferredoxins + succinyl-CoA  (system)
   Genes: WP_015760729.1 or WP_015760730.1
   Rhea 17300; KEGG R01197

Genes: LUA64_RS05385, LUA64_RS00410, WP_015761104.1, WP_015760729.1, WP_015760730.1, WP_015760570.1, LUA64_RS01205